AGORA2 Collinsella sp 4 8 47FAA: Vitamin B2 metabolism
Organism: Collinsella sp 4 8 47FAA
3 reactions and 2 genes.

reaction | equation | compartment | EC | gene rule | PMID
GTP diphosphokinase | ATP + GTP => AMP + Guanosine 3-diphosphate 5-triphosphate + proton | cytosol | 2.7.6.5 | HMPREF9463_RS03300 | -
Riboflavin Kinase | ATP + Riboflavin => ADP + FMN + proton | cytosol | 2.7.1.26 | HMPREF9463_RS07335 and HMPREF9463_RS07335 | -
FMN Adenylyltransferase | ATP + FMN + proton => Flavin adenine dinucleotide oxidized + Diphosphate | cytosol | 2.7.7.2 | HMPREF9463_RS07335 and HMPREF9463_RS07335 | -